Pathway: Metabolic pathways - Pseudomonas izuensis (part 6 of 10)
KEGG pathway piz01100
Organism: Pseudomonas izuensis (Prokaryotes > Bacteria > other Gammaproteobacteria > Pseudomonas)
Derived from the reference map by orthology, which does not show that the pathway is active here.

Glyoxylate cycle (module M00012, partly present):
(1) Acetyl-CoA + Oxaloacetate <=> Citrate. Reaction R00351 (gltA, prpC), as in step 1 of module M00009.
(2) Citrate <=> cis-Aconitate. Reaction R01325 (acnA, acnB), as in step 2 of module M00009.
(3) cis-Aconitate <=> Isocitrate. Reaction R01900 (acnA, acnB), as in step 2 of module M00009.
(4) Isocitrate <=> Glyoxylate. Isocitrate <=> Succinate + Glyoxylate (R00479, EC 4.1.3.1). Catalysed by isocitrate/methylisocitrate lyase: aceA.
(5) Acetyl-CoA + Glyoxylate <=> (S)-Malate. (S)-Malate + CoA <=> Acetyl-CoA + H2O + Glyoxylate (R00472, EC 2.3.3.9). Catalysed by malate synthase: LAB08_R24450, LAB08_R55870.
(6) (S)-Malate <=> Oxaloacetate. Reaction R00342. No gene is listed for this step.

Trans-cinnamate degradation, trans-cinnamate => acetyl-CoA (module M00545, partly present):
(1) trans-Cinnamate <=> cis-3-(3-Carboxyethenyl)-3,5-cyclohexadiene-1,2-diol. trans-Cinnamate + Oxygen + NADH + H+ <=> cis-3-(3-Carboxyethenyl)-3,5-cyclohexadiene-1,2-diol + NAD+ (R06783, EC 1.14.12.19). Catalysed by 3-phenylpropionate/trans-cinnamate dioxygenase ferredoxin reductase component: LAB08_R24570.
(2) cis-3-(3-Carboxyethenyl)-3,5-cyclohexadiene-1,2-diol <=> trans-2,3-Dihydroxycinnamate. Reaction R06785. No gene is listed for this step.
(3) From the substrate of step 1: trans-Cinnamate <=> trans-3-Hydroxycinnamate. Reaction R06781. No gene is listed for this step.
(4) trans-3-Hydroxycinnamate <=> trans-2,3-Dihydroxycinnamate. trans-3-Hydroxycinnamate + Oxygen + NADH + H+ <=> trans-2,3-Dihydroxycinnamate + H2O + NAD+ (R06787, EC 1.14.13.127). Catalysed by 3-(3-hydroxy-phenyl)propionate hydroxylase: LAB08_R22140.
(5) trans-2,3-Dihydroxycinnamate <=> 2-Hydroxy-6-ketononatrienedioate. Reaction R06788. No gene is listed for this step.
(6) 2-Hydroxy-6-ketononatrienedioate <=> 2-Hydroxy-2,4-pentadienoate. Reaction R06789. No gene is listed for this step.
(7) 2-Hydroxy-2,4-pentadienoate <=> 4-Hydroxy-2-oxopentanoate. Reaction R02601 (dmpE, LAB08_R40970), as in step 5 of module M00569.
(8) 4-Hydroxy-2-oxopentanoate <=> Acetaldehyde. Reaction R00750 (dmpG), as in step 6 of module M00569.
(9) Acetaldehyde <=> Acetyl-CoA. Reaction R00228 (LAB08_R28790, LAB08_R40960), as in step 7 of module M00569.

Purine degradation, xanthine => urea (module M00546, partly present):
(1) Xanthine <=> Urate. Reaction R02103 (xdhA, xdhB), as in step 7 of module M00958.
(2) Urate <=> 5-Hydroxyisourate. Reaction R02106 or R09514. No gene is listed for this step.
(3) 5-Hydroxyisourate <=> 5-Hydroxy-2-oxo-4-ureido-2,5-dihydro-1H-imidazole-5-carboxylate. 5-Hydroxyisourate + H2O <=> 5-Hydroxy-2-oxo-4-ureido-2,5-dihydro-1H-imidazole-5-carboxylate (R06601, EC 3.5.2.17). Catalysed by 5-hydroxyisourate hydrolase: uraH (LAB08_R44160).
(4) 5-Hydroxy-2-oxo-4-ureido-2,5-dihydro-1H-imidazole-5-carboxylate <=> (S)-Allantoin. 5-Hydroxy-2-oxo-4-ureido-2,5-dihydro-1H-imidazole-5-carboxylate <=> (S)-Allantoin + CO2 (R06604, EC 4.1.1.97). Catalysed by 2-oxo-4-hydroxy-4-carboxy-5-ureidoimidazoline decarboxylase: uraD (LAB08_R44180).
(5) (S)-Allantoin <=> Allantoate. (S)-Allantoin + H2O <=> Allantoate (R02425, EC 3.5.2.5). Catalysed by allantoinase: LAB08_R36450, puuE (LAB08_R44170).
(6) Allantoate <=> Urea. Allantoate + H2O <=> (S)-Ureidoglycolate + Urea (R02422, EC 3.5.3.4). Catalysed by allantoicase: alc (LAB08_R44190).

Trehalose biosynthesis, D-glucose-1P => trehalose (module M00565, partly present):
(1) D-Glucose 1-phosphate <=> ADP-glucose. Reaction R00948. No gene is listed for this step.
(2) ADP-glucose <=> Amylose. ADP-glucose + Amylose <=> ADP + Amylose (R02421, EC 2.4.1.21). Catalysed by starch synthase: glgA (LAB08_R30980).
(3) Amylose <=> Starch (R02110, EC 2.4.1.18). Catalysed by 1,4-alpha-glucan branching enzyme: glgB (LAB08_R31080).
(4) Starch <=> Maltodextrin. Starch + n H2O <=> (n+1) Maltodextrin (R11261, EC 3.2.1.68). Catalysed by isoamylase: glgX (LAB08_R31030).
(5) Maltodextrin <=> 1-alpha-D-[(1->4)-alpha-D-Glucosyl](n-1)-alpha-D-glucopyranoside (R01824, EC 5.4.99.15). Catalysed by (1->4)-alpha-D-glucan 1-alpha-D-glucosylmutase: LAB08_R31010.
(6) 1-alpha-D-[(1->4)-alpha-D-Glucosyl](n-1)-alpha-D-glucopyranoside <=> alpha,alpha-Trehalose. 1-alpha-D-[(1->4)-alpha-D-Glucosyl](n-1)-alpha-D-glucopyranoside + H2O <=> alpha,alpha-Trehalose + Maltodextrin (R11256, EC 3.2.1.141). Catalysed by maltooligosyltrehalose trehalohydrolase: treZ (LAB08_R30990).

ADP-LDmanHep biosynthesis, sedoheptulose-7P => ADP-LDmanHep (module M00064, partly present):
(1) Sedoheptulose 7-phosphate <=> D-glycero-beta-D-manno-Heptose 7-phosphate (R05645, EC 5.3.1.28). Catalysed by D-sedoheptulose 7-phosphate isomerase: LAB08_R50870.
(2) D-glycero-beta-D-manno-Heptose 7-phosphate <=> D-glycero-beta-D-manno-Heptose 1,7-bisphosphate. ATP + D-glycero-beta-D-manno-Heptose 7-phosphate <=> ADP + D-glycero-beta-D-manno-Heptose 1,7-bisphosphate (R05646, EC 2.7.1.167). Catalysed by D-beta-D-heptose 7-phosphate kinase / D-beta-D-heptose 1-phosphate adenosyltransferase: hldE (LAB08_R04430).
(3) D-glycero-beta-D-manno-Heptose 1,7-bisphosphate <=> D-glycero-beta-D-manno-Heptose 1-phosphate. D-glycero-beta-D-manno-Heptose 1,7-bisphosphate + H2O <=> D-glycero-beta-D-manno-Heptose 1-phosphate + Orthophosphate (R05647, EC 3.1.3.82). Catalysed by D-glycero-D-manno-heptose 1,7-bisphosphate phosphatase: gmhB (LAB08_R00060).
(4) D-glycero-beta-D-manno-Heptose 1-phosphate <=> ADP-D-glycero-beta-D-manno-heptose. ATP + D-glycero-beta-D-manno-Heptose 1-phosphate <=> Diphosphate + ADP-D-glycero-beta-D-manno-heptose (R05644, EC 2.7.7.70). Catalysed by D-beta-D-heptose 7-phosphate kinase / D-beta-D-heptose 1-phosphate adenosyltransferase: hldE.
(5) ADP-D-glycero-beta-D-manno-heptose <=> ADP-L-glycero-beta-D-manno-heptose. Reaction R05176. No gene is listed for this step.

Galactonate degradation, De Ley-Doudoroff pathway, galactonate => glycerate-3P (module M00552, partly present):
(1) D-Galactonate <=> 2-Dehydro-3-deoxy-D-galactonate. Reaction R03033. No gene is listed for this step.
(2) 2-Dehydro-3-deoxy-D-galactonate <=> 2-Dehydro-3-deoxy-6-phospho-D-galactonate. ATP + 2-Dehydro-3-deoxy-D-galactonate <=> ADP + 2-Dehydro-3-deoxy-6-phospho-D-galactonate (R03387, EC 2.7.1.58). Catalysed by 2-dehydro-3-deoxygalactonokinase: LAB08_R13990.
(3) 2-Dehydro-3-deoxy-6-phospho-D-galactonate <=> D-Glyceraldehyde 3-phosphate. 2-Dehydro-3-deoxy-6-phospho-D-galactonate <=> Pyruvate + D-Glyceraldehyde 3-phosphate (R01064, EC 4.1.2.21). Catalysed by 2-dehydro-3-deoxyphosphogalactonate aldolase: LAB08_R14000.
(4) D-Glyceraldehyde 3-phosphate <=> 3-Phospho-D-glyceroyl phosphate. Reaction R01061 (LAB08_R16980, gap), as in step 5 of module M00003.
(5) 3-Phospho-D-glyceroyl phosphate <=> 3-Phospho-D-glycerate. Reaction R01512 (LAB08_R56560), as in step 4 of module M00003.

CDP-Abe biosynthesis, Glc-1P => CDP-Abe (module M01030, partly present):
(1) D-Glucose 1-phosphate <=> CDP-glucose. CTP + D-Glucose 1-phosphate <=> Diphosphate + CDP-glucose (R00956, EC 2.7.7.33). Catalysed by glucose-1-phosphate cytidylyltransferase: rfbF (LAB08_R46280).
(2) CDP-glucose <=> CDP-4-dehydro-6-deoxy-D-glucose. CDP-glucose <=> CDP-4-dehydro-6-deoxy-D-glucose + H2O (R02426, EC 4.2.1.45). Catalysed by CDP-glucose 4,6-dehydratase: rfbG (LAB08_R46270).
(3) CDP-4-dehydro-6-deoxy-D-glucose <=> CDP-4-dehydro-3,6-dideoxy-D-glucose. CDP-4-dehydro-3,6-dideoxy-D-glucose + NAD+ + H2O <=> CDP-4-dehydro-6-deoxy-D-glucose + NADH + H+ (R03391, EC 1.17.1.1). Catalysed by CDP-4-dehydro-6-deoxyglucose reductase, E3: LAB08_R58340. Alternatively: CDP-4-dehydro-3,6-dideoxy-D-glucose + NADP+ + H2O <=> CDP-4-dehydro-6-deoxy-D-glucose + NADPH + H+ (R03392, EC 1.17.1.1). Catalysed by CDP-4-dehydro-6-deoxyglucose reductase, E3: LAB08_R58340.
(4) CDP-4-dehydro-3,6-dideoxy-D-glucose <=> CDP-abequose. Reaction R08711. No gene is listed for this step.

GABA (gamma-Aminobutyrate) shunt (module M00027, partly present):
(1) L-Glutamate <=> 4-Aminobutanoate. Reaction R00261. No gene is listed for this step.
(2) 4-Aminobutanoate <=> Succinate semialdehyde. 4-Aminobutanoate + 2-Oxoglutarate <=> Succinate semialdehyde + L-Glutamate (R01648, EC 2.6.1.19). Catalysed by 4-aminobutyrate aminotransferase / (S)-3-amino-2-methylpropionate transaminase / 5-aminovalerate transaminase: LAB08_R10100; 5-aminovalerate/4-aminobutyrate aminotransferase: gabT.
(3) Succinate semialdehyde <=> Succinate. Succinate semialdehyde + NAD+ + H2O <=> Succinate + NADH + H+ (R00713, EC 1.2.1.16, 1.2.1.24). Catalysed by succinate-semialdehyde dehydrogenase / glutarate-semialdehyde dehydrogenase: gabD, LAB08_R21290, LAB08_R38240; succinate-semialdehyde dehydrogenase: LAB08_R18790. Alternatively: Succinate semialdehyde + NADP+ + H2O <=> Succinate + NADPH + H+ (R00714, EC 1.2.1.16, 1.2.1.79). Catalysed by succinate-semialdehyde dehydrogenase / glutarate-semialdehyde dehydrogenase: gabD, LAB08_R21290, LAB08_R38240; succinate-semialdehyde dehydrogenase: LAB08_R18790.

C10-C20 isoprenoid biosynthesis, bacteria (module M00364, partly present):
(1) Dimethylallyl diphosphate + Isopentenyl diphosphate <=> Geranyl diphosphate. Dimethylallyl diphosphate + Isopentenyl diphosphate <=> Diphosphate + Geranyl diphosphate (R01658, EC 2.5.1.1). Catalysed by geranylgeranyl diphosphate synthase, type II: ispA (LAB08_R54090).
(2) Geranyl diphosphate + Isopentenyl diphosphate <=> trans,trans-Farnesyl diphosphate. Geranyl diphosphate + Isopentenyl diphosphate <=> Diphosphate + trans,trans-Farnesyl diphosphate (R02003, EC 2.5.1.10). Catalysed by geranylgeranyl diphosphate synthase, type II: ispA.
(3) trans,trans-Farnesyl diphosphate + Isopentenyl diphosphate <=> Geranylgeranyl diphosphate. trans,trans-Farnesyl diphosphate + Isopentenyl diphosphate <=> Diphosphate + Geranylgeranyl diphosphate (R02061, EC 2.5.1.29). Catalysed by geranylgeranyl diphosphate synthase, type II: ispA.

GABA biosynthesis, prokaryotes, putrescine => GABA (module M00136, partly present):
(1) Putrescine <=> gamma-L-Glutamylputrescine. Reaction R07414. No gene is listed for this step.
(2) gamma-L-Glutamylputrescine <=> gamma-Glutamyl-gamma-aminobutyraldehyde. gamma-L-Glutamylputrescine + H2O + Oxygen <=> gamma-Glutamyl-gamma-aminobutyraldehyde + Ammonia + Hydrogen peroxide (R07415, EC 1.4.3.-). Catalysed by gamma-glutamylputrescine oxidase: LAB08_R18140, LAB08_R27740, LAB08_R29260, LAB08_R33190, LAB08_R33480, LAB08_R34780, LAB08_R58940.
(3) gamma-Glutamyl-gamma-aminobutyraldehyde <=> 4-(L-gamma-Glutamylamino)butanoate. gamma-Glutamyl-gamma-aminobutyraldehyde + NAD+ + H2O <=> 4-(L-gamma-Glutamylamino)butanoate + NADH + H+ (R07417, EC 1.2.1.99). Catalysed by 4-(gamma-glutamylamino)butanal dehydrogenase: LAB08_R29060. Alternatively: gamma-Glutamyl-gamma-aminobutyraldehyde + NADP+ + H2O <=> 4-(L-gamma-Glutamylamino)butanoate + NADPH + H+ (R07418, EC 1.2.1.99). Catalysed by 4-(gamma-glutamylamino)butanal dehydrogenase: LAB08_R29060.
(4) 4-(L-gamma-Glutamylamino)butanoate <=> 4-Aminobutanoate. Reaction R07419. No gene is listed for this step.

C1-unit interconversion, prokaryotes (module M00140, partly present):
(1) Tetrahydrofolate <=> 5,10-Methylenetetrahydrofolate. Reaction R00945 (LAB08_R38930, LAB08_R52870, LAB08_R56090), as in step 4 of module M00975.
(2) 5,10-Methylenetetrahydrofolate <=> 5,10-Methenyltetrahydrofolate. 5,10-Methylenetetrahydrofolate + NADP+ <=> 5,10-Methenyltetrahydrofolate + NADPH (R01220, EC 1.5.1.5). Catalysed by methylenetetrahydrofolate dehydrogenase (NADP+) / methenyltetrahydrofolate cyclohydrolase: folD (LAB08_R40520).
(3) 5,10-Methenyltetrahydrofolate <=> 10-Formyltetrahydrofolate. 5,10-Methenyltetrahydrofolate + H2O <=> 10-Formyltetrahydrofolate + H+ (R01655, EC 3.5.4.9). Catalysed by methylenetetrahydrofolate dehydrogenase (NADP+) / methenyltetrahydrofolate cyclohydrolase: folD.
(4) 10-Formyltetrahydrofolate <=> Tetrahydrofolate. Reaction R00943. No gene is listed for this step.

Isoleucine biosynthesis, pyruvate => 2-oxobutanoate (module M00535, partly present):
(1) Pyruvate <=> (R)-2-Methylmalate. Reaction R07399. No gene is listed for this step.
(2) (R)-2-Methylmalate <=> 2-Methylmaleate. (R)-2-Methylmalate <=> 2-Methylmaleate + H2O (R03896, EC 4.2.1.35). Catalysed by 3-isopropylmalate/(R)-2-methylmalate dehydratase large subunit: leuC; 3-isopropylmalate/(R)-2-methylmalate dehydratase small subunit: leuD.
(3) 2-Methylmaleate <=> D-erythro-3-Methylmalate. 2-Methylmaleate + H2O <=> D-erythro-3-Methylmalate (R03898, EC 4.2.1.35). Catalysed by 3-isopropylmalate/(R)-2-methylmalate dehydratase large subunit: leuC; 3-isopropylmalate/(R)-2-methylmalate dehydratase small subunit: leuD.
(4) D-erythro-3-Methylmalate <=> 2-Oxobutanoate. 2-Oxobutanoate + CO2 + NADH + H+ <=> D-erythro-3-Methylmalate + NAD+ (R00994, EC 1.1.1.85). Catalysed by 3-isopropylmalate dehydrogenase: leuB.

Thiamine salvage pathway, HMP/HET => TMP (module M00899, partly present):
(1) 5-(2-Hydroxyethyl)-4-methylthiazole <=> 4-Methyl-5-(2-phosphooxyethyl)thiazole. Reaction R04448. No gene is listed for this step.
(2) New starting compound: 4-Amino-5-hydroxymethyl-2-methylpyrimidine <=> 4-Amino-2-methyl-5-(phosphooxymethyl)pyrimidine. ATP + 4-Amino-5-hydroxymethyl-2-methylpyrimidine <=> ADP + 4-Amino-2-methyl-5-(phosphooxymethyl)pyrimidine (R03471, EC 2.7.1.49). Catalysed by hydroxymethylpyrimidine/phosphomethylpyrimidine kinase: LAB08_R53510.
(3) 4-Amino-2-methyl-5-(phosphooxymethyl)pyrimidine <=> 4-Amino-5-hydroxymethyl-2-methylpyrimidine diphosphate. Reaction R04509 (LAB08_R53510), as in step 7 of module M00895.
(4) 4-Amino-5-hydroxymethyl-2-methylpyrimidine diphosphate + 4-Methyl-5-(2-phosphooxyethyl)thiazole <=> Thiamin monophosphate. 4-Amino-5-hydroxymethyl-2-methylpyrimidine diphosphate + 4-Methyl-5-(2-phosphooxyethyl)thiazole <=> Diphosphate + Thiamin monophosphate (R03223, EC 2.5.1.3). Catalysed by thiamine-phosphate pyrophosphorylase: LAB08_R53520.

GABA biosynthesis, eukaryotes, putrescine => GABA (module M00135, partly present):
(1) Putrescine <=> N-Acetylputrescine. Reaction R01156. No gene is listed for this step.
(2) N-Acetylputrescine <=> N4-Acetylaminobutanal. N-Acetylputrescine + H2O + Oxygen <=> N4-Acetylaminobutanal + Ammonia + Hydrogen peroxide (R04025, EC 1.4.3.4). Catalysed by monoamine oxidase: LAB08_R56770.
(3) N4-Acetylaminobutanal <=> 4-Acetamidobutanoate. N4-Acetylaminobutanal + NAD+ + H2O <=> 4-Acetamidobutanoate + NADH + H+ (R05050, EC 1.2.1.3). Catalysed by aldehyde dehydrogenase (NAD+): LAB08_R20710, LAB08_R23590, LAB08_R25290, LAB08_R27920, LAB08_R28060, LAB08_R36320.
(4) 4-Acetamidobutanoate <=> 4-Aminobutanoate. Reaction R01987. No gene is listed for this step.

Acylglycerol degradation (module M00098, partly present):
(1) Triacylglycerol <=> 1,2-Diacyl-sn-glycerol. Triacylglycerol + H2O <=> 1,2-Diacyl-sn-glycerol + Fatty acid (R02250, EC 3.1.1.3). Catalysed by triacylglycerol lipase: LAB08_R05310, LAB08_R25680.
(2) 1,2-Diacyl-sn-glycerol <=> 1-Acylglycerol. 1,2-Diacyl-sn-glycerol + H2O <=> 1-Acylglycerol + Fatty acid (R02687, EC 3.1.1.3). Catalysed by triacylglycerol lipase: LAB08_R05310, LAB08_R25680.
(3) 1-Acylglycerol <=> Glycerol. Reaction R01351. No gene is listed for this step.

Galactose degradation, Leloir pathway, galactose => alpha-D-glucose-1P (module M00632, partly present):
(1) D-Galactose <=> alpha-D-Galactose (R10619, EC 5.1.3.3). Catalysed by aldose 1-epimerase: LAB08_R32390.
(2) alpha-D-Galactose <=> alpha-D-Galactose 1-phosphate. Reaction R01092. No gene is listed for this step.
(3) alpha-D-Galactose 1-phosphate + UDP-glucose <=> UDP-alpha-D-galactose + D-Glucose 1-phosphate. Reaction R00955. No gene is listed for this step.
(4) UDP-alpha-D-galactose <=> UDP-glucose. UDP-glucose <=> UDP-alpha-D-galactose (R00291, EC 5.1.3.2). Catalysed by UDP-glucose 4-epimerase: galE (LAB08_R33360), LAB08_R33610, LAB08_R54330.

Glycogen degradation, glycogen => glucose-6P (module M00855, partly present):
(1) Starch <=> D-Glucose 1-phosphate. Starch + Orthophosphate <=> Amylose + D-Glucose 1-phosphate (R02111, EC 2.4.1.1). Catalysed by glycogen phosphorylase: LAB08_R03120; 4-alpha-glucanotransferase: malQ (LAB08_R31000).
(2) D-Glucose 1-phosphate <=> D-Glucose 6-phosphate (R08639, EC 5.4.2.2). Catalysed by phosphoglucomutase: LAB08_R30060; phosphomannomutase / phosphoglucomutase: LAB08_R15080, LAB08_R59070.

GDP-DDmanHep biosynthesis, sedoheptulose-7P => GDP-DDmanHep (module M01028, partly present):
(1) Sedoheptulose 7-phosphate <=> D-glycero-alpha-D-manno-Heptose 7-phosphate (R09769, EC 5.3.1.28). Catalysed by D-sedoheptulose 7-phosphate isomerase: LAB08_R50870.
(2) D-glycero-alpha-D-manno-Heptose 7-phosphate <=> D-glycero-alpha-D-manno-Heptose 1,7-bisphosphate. Reaction R09770. No gene is listed for this step.
(3) D-glycero-alpha-D-manno-Heptose 1,7-bisphosphate <=> D-glycero-alpha-D-manno-Heptose 1-phosphate. D-glycero-alpha-D-manno-Heptose 1,7-bisphosphate + H2O <=> D-glycero-alpha-D-manno-Heptose 1-phosphate + Orthophosphate (R09771, EC 3.1.3.83). Catalysed by D-glycero-D-manno-heptose 1,7-bisphosphate phosphatase: gmhB.
(4) D-glycero-alpha-D-manno-Heptose 1-phosphate <=> GDP-D-glycero-alpha-D-manno-heptose. Reaction R09772. No gene is listed for this step.

Further reactions:
3-Hydroxypropionyl-CoA <=> Propenoyl-CoA. 3-Hydroxypropionyl-CoA <=> Propenoyl-CoA + H2O (R03045, EC 4.2.1.17). Catalysed by enoyl-CoA hydratase: LAB08_R27350, LAB08_R41720; 3-hydroxyacyl-CoA dehydrogenase / enoyl-CoA hydratase / 3-hydroxybutyryl-CoA epimerase: LAB08_R43840; 3-hydroxyacyl-CoA dehydrogenase / enoyl-CoA hydratase / 3-hydroxybutyryl-CoA epimerase / enoyl-CoA isomerase: fadB.
Propenoyl-CoA <=> Propanoyl-CoA. Propanoyl-CoA + NADP+ <=> Propenoyl-CoA + NADPH + H+ (R00919, EC 1.3.1.-). Catalysed by acrylyl-CoA reductase (NADPH): LAB08_R26530.
(3S)-Citramalyl-CoA <=> Acetyl-CoA + Pyruvate (R00237, EC 4.1.3.25). Catalysed by (S)-citramalyl-CoA lyase: LAB08_R18800.
3-Oxo-OPC8-CoA <=> OPC6-CoA. OPC6-CoA + Acetyl-CoA <=> CoA + 3-Oxo-OPC8-CoA (R07891, EC 2.3.1.16). Catalysed by acetyl-CoA acyltransferase: LAB08_R14770, fadA.
3-Oxo-OPC6-CoA <=> OPC4-CoA. OPC4-CoA + Acetyl-CoA <=> CoA + 3-Oxo-OPC6-CoA (R07895, EC 2.3.1.16). Catalysed by acetyl-CoA acyltransferase: LAB08_R14770, fadA.
3-Oxo-OPC4-CoA <=> (+)-7-Isojasmonic acid CoA. (+)-7-Isojasmonic acid CoA + Acetyl-CoA <=> CoA + 3-Oxo-OPC4-CoA (R07899, EC 2.3.1.16). Catalysed by acetyl-CoA acyltransferase: LAB08_R14770, fadA.
Acetoacetyl-CoA <=> (R)-3-Hydroxybutanoyl-CoA. (R)-3-Hydroxybutanoyl-CoA + NADP+ <=> Acetoacetyl-CoA + NADPH + H+ (R01977, EC 1.1.1.36). Catalysed by acetoacetyl-CoA reductase: phbB (LAB08_R43750).
(R)-3-Hydroxybutanoyl-CoA <=> Crotonoyl-CoA. (R)-3-Hydroxybutanoyl-CoA <=> Crotonoyl-CoA + H2O (R03027, EC 4.2.1.55). Catalysed by 3-hydroxybutyryl-CoA dehydratase: LAB08_R48110.
Crotonoyl-CoA <=> (2S)-Ethylmalonyl-CoA. (2S)-Ethylmalonyl-CoA + NADP+ <=> Crotonoyl-CoA + CO2 + NADPH + H+ (R09291, EC 1.3.1.85). Catalysed by crotonyl-CoA carboxylase/reductase: ccrA (LAB08_R41860).
2-Oxoglutarate <=> L-Glutamate. L-Glutamate + NADP+ + H2O <=> 2-Oxoglutarate + Ammonia + NADPH + H+ (R00248, EC 1.4.1.13, 1.4.1.4). Catalysed by glutamate dehydrogenase (NADP+): gdhA (LAB08_R52840); glutamate synthase (NADPH) large chain: gltB (LAB08_R03770); glutamate synthase (NADPH) small chain: LAB08_R03780.
D-Erythrose 4-phosphate + Glycerone phosphate <=> Sedoheptulose 1,7-bisphosphate. Sedoheptulose 1,7-bisphosphate <=> Glycerone phosphate + D-Erythrose 4-phosphate (R01829, EC 4.1.2.13). Catalysed by fructose-bisphosphate aldolase, class II: fba.
trans-Anhydromevalonate 5-phosphate <=> Isopentenyl phosphate. trans-Anhydromevalonate 5-phosphate <=> Isopentenyl phosphate + CO2 (R12895, EC 4.1.1.126). Catalysed by flavin prenyltransferase: ubiX.
Phosphoenolpyruvate <=> Pyruvate. ATP + Pyruvate <=> ADP + Phosphoenolpyruvate (R00200, EC 2.7.1.40). Catalysed by pyruvate kinase: pyk (LAB08_R45370), pyk (LAB08_R49050).
1,4-Dihydroxy-2-naphthoyl-CoA <=> 1,4-Dihydroxy-2-naphthoate. 1,4-Dihydroxy-2-naphthoyl-CoA + H2O <=> 1,4-Dihydroxy-2-naphthoate + CoA (R07262, EC 3.1.2.28). Catalysed by 1,4-dihydroxy-2-naphthoyl-CoA hydrolase: LAB08_R46620.
Delta1-Piperideine-2-carboxylate <=> L-Pipecolate. L-Pipecolate + NADP+ <=> Delta1-Piperideine-2-carboxylate + NADPH + H+ (R02203, EC 1.5.1.21). Catalysed by delta1-piperideine-2-carboxylate reductase: LAB08_R21860, LAB08_R30880.
L-Pipecolate <=> (S)-2,3,4,5-Tetrahydropyridine-2-carboxylate. (S)-2,3,4,5-Tetrahydropyridine-2-carboxylate <=> L-Pipecolate (R08414). Catalysed by L-pipecolate oxidase: LAB08_R05100.
L-2-Aminoadipate 6-semialdehyde <=> L-2-Aminoadipate (R13037). Catalysed by L-aminoadipate-semialdehyde dehydrogenase: LAB08_R05090.
L-2-Aminoadipate <=> 2-Oxoadipate. L-2-Aminoadipate + 2-Oxoglutarate <=> 2-Oxoadipate + L-Glutamate (R01939, EC 2.6.1.39). Catalysed by 2-aminoadipate transaminase: LAB08_R08110.
2-Oxoadipate <=> (R)-2-Hydroxyglutarate. 2-Oxoadipate + Oxygen <=> (R)-2-Hydroxyglutarate + CO2 (R13011, EC 1.13.11.93). Catalysed by 2-oxoadipate dioxygenase/decarboxylase: LAB08_R20070.
2-Phosphoglycolate <=> Glycolate. 2-Phosphoglycolate + H2O <=> Glycolate + Orthophosphate (R01334, EC 3.1.3.18). Catalysed by phosphoglycolate phosphatase: LAB08_R00850, LAB08_R13710, LAB08_R55210.
Glycolate + Oxygen <=> Glyoxylate + Hydrogen peroxide (R00475, EC 1.1.3.15). Catalysed by glycolate dehydrogenase FAD-linked subunit: glcD (LAB08_R22890), glcD (LAB08_R24490); glycolate dehydrogenase FAD-binding subunit: glcE (LAB08_R22880), glcE (LAB08_R24480); glycolate dehydrogenase iron-sulfur subunit: glcF (LAB08_R22870), glcF (LAB08_R24470).
Hydroxypyruvate <=> D-Glycerate. D-Glycerate + NADP+ <=> Hydroxypyruvate + NADPH + H+ (R01392, EC 1.1.1.79, 1.1.1.81). Catalysed by glyoxylate/hydroxypyruvate/2-ketogluconate reductase: LAB08_R08450; glyoxylate/hydroxypyruvate reductase: LAB08_R42460.
Uridine <=> alpha-D-Ribose 1-phosphate. Uridine + Orthophosphate <=> Uracil + alpha-D-Ribose 1-phosphate (R01876, EC 2.4.2.2). Catalysed by purine/pyrimidine-nucleoside phosphorylase: LAB08_R43000.
Demethylmenaquinol <=> Menaquinol. Demethylmenaquinol + S-Adenosyl-L-methionine <=> Menaquinol + S-Adenosyl-L-homocysteine (R09736, EC 2.1.1.163). Catalysed by demethylmenaquinone methyltransferase / 2-methoxy-6-polyprenyl-1,4-benzoquinol methylase: ubiE.
D-Xylulose <=> D-Xylulose 5-phosphate. ATP + D-Xylulose <=> ADP + D-Xylulose 5-phosphate (R01639, EC 2.7.1.17). Catalysed by xylulokinase: xylB (LAB08_R30370).
Coproporphyrin III <=> Fe-coproporphyrin III. Fe-coproporphyrin III + 2 H+ <=> Coproporphyrin III + Fe2+ (R11329, EC 4.99.1.9). Catalysed by protoporphyrin/coproporphyrin ferrochelatase: hemH.
L-Galactose <=> L-Galactono-1,4-lactone. L-Galactose + NAD+ <=> L-Galactono-1,4-lactone + NADH + H+ (R07675, EC 1.1.1.122). Catalysed by D-threo-aldose 1-dehydrogenase: LAB08_R37970.
Oxaloacetate <=> L-Aspartate. L-Aspartate + 2-Oxoglutarate <=> Oxaloacetate + L-Glutamate (R00355, EC 2.6.1.1). Catalysed by aspartate aminotransferase: LAB08_R18700, LAB08_R18920, LAB08_R29180; aspartate aminotransferase: LAB08_R46400.
Pyruvate <=> L-Alanine. L-Alanine + 2-Oxoglutarate <=> Pyruvate + L-Glutamate (R00258, EC 2.6.1.2). Catalysed by alanine-synthesizing transaminase: LAB08_R43320.
2-Hydroxy-6-oxo-6-phenylhexa-2,4-dienoate <=> 2-Hydroxy-2,4-pentadienoate + Benzoate. 2-Hydroxy-6-oxo-6-phenylhexa-2,4-dienoate + H2O <=> Benzoate + 2-Hydroxy-2,4-pentadienoate (R02606, EC 3.7.1.8). Catalysed by 2,6-dioxo-6-phenylhexa-3-enoate hydrolase: LAB08_R28810.
2-Hydroxy-6-oxo-6-(4'-chlorophenyl)-hexa-2,4-dienoate <=> 2-Hydroxy-2,4-pentadienoate + 4-Chlorobenzoate. 2-Hydroxy-6-oxo-6-(4'-chlorophenyl)-hexa-2,4-dienoate + H2O <=> 4-Chlorobenzoate + 2-Hydroxy-2,4-pentadienoate (R05359, EC 3.7.1.8). Catalysed by 2,6-dioxo-6-phenylhexa-3-enoate hydrolase: LAB08_R28810.
N-Acetyl-L-citrulline <=> L-Citrulline. N-Acetyl-L-citrulline + H2O <=> Acetate + L-Citrulline (R09107, EC 3.5.1.16). Catalysed by acetylornithine deacetylase: argE.
Anthraniloyl-CoA <=> 2-Methylquinolin-4-ol. Anthraniloyl-CoA + 2 Malonyl-CoA <=> 2-Methylquinolin-4-ol + 3 CO2 + 3 CoA (R12049, EC 2.3.1.-). Catalysed by acyl carrier protein: LAB08_R03990, LAB08_R04000, acpP (LAB08_R13790).
Indoleglycerol phosphate <=> Indole. Indoleglycerol phosphate <=> Indole + D-Glyceraldehyde 3-phosphate (R02340, EC 4.2.1.20). Catalysed by tryptophan synthase alpha chain: LAB08_R00980; tryptophan synthase beta chain: trpB.
Acetyl phosphate <=> Acetyl-CoA. Acetyl-CoA + Orthophosphate <=> CoA + Acetyl phosphate (R00230, EC 2.3.1.8). Catalysed by phosphate acetyltransferase: pta (LAB08_R08030).
Acetate <=> Acetyl-CoA. ATP + Acetate + CoA <=> AMP + Diphosphate + Acetyl-CoA (R00235, EC 6.2.1.1). Catalysed by acetyl-CoA synthetase: acs (LAB08_R22250), LAB08_R27310, LAB08_R34100, acs (LAB08_R47520), acs (LAB08_R52140).
5,10-Methylenetetrahydrofolate <=> 5-Methyltetrahydrofolate. 5-Methyltetrahydrofolate + NAD+ <=> 5,10-Methylenetetrahydrofolate + NADH + H+ (R07168, EC 1.5.1.54). Catalysed by methylenetetrahydrofolate reductase (NADH): metF (LAB08_R56710).
2-Dehydro-3-deoxy-D-gluconate <=> 2-Dehydro-3-deoxy-6-phospho-D-gluconate. ATP + 2-Dehydro-3-deoxy-D-gluconate <=> ADP + 2-Dehydro-3-deoxy-6-phospho-D-gluconate (R01541, EC 2.7.1.45). Catalysed by 2-dehydro-3-deoxygluconokinase: LAB08_R25550.
D-Glyceraldehyde 3-phosphate <=> 3-Phospho-D-glycerate. D-Glyceraldehyde 3-phosphate + NADP+ + H2O <=> 3-Phospho-D-glycerate + NADPH + H+ (R01058, EC 1.2.1.9). Catalysed by glyceraldehyde-3-phosphate dehydrogenase (NADP+): LAB08_R23710.
5-Aminopentanal <=> 5-Aminopentanoate. 5-Aminopentanal + NAD+ + H2O <=> 5-Aminopentanoate + NADH + H+ (R12215, EC 1.2.1.19). Catalysed by aminobutyraldehyde dehydrogenase: LAB08_R10290, LAB08_R10340.
Thiamin monophosphate <=> Thiamine. Thiamin monophosphate + H2O <=> Thiamine + Orthophosphate (R02135, EC 3.1.3.100). Catalysed by ribosome biogenesis GTPase / thiamine phosphate phosphatase: rsgA (LAB08_R04700).
UDP-N-acetyl-alpha-D-glucosamine <=> UDP-2-acetamido-2,6-dideoxy-beta-L-arabino-hexos-4-ulose. UDP-N-acetyl-alpha-D-glucosamine <=> UDP-2-acetamido-2,6-dideoxy-beta-L-arabino-hexos-4-ulose + H2O (R09697, EC 4.2.1.115). Catalysed by UDP-N-acetylglucosamine 4,6-dehydratase: pseB (LAB08_R46200).
2-trans,6-trans-Farnesal <=> Farnesoic acid. 2-trans,6-trans-Farnesal + NAD+ + H2O <=> Farnesoic acid + NADH + H+ (R08146, EC 1.2.1.3). Catalysed by aldehyde dehydrogenase (NAD+): LAB08_R20710, LAB08_R23590, LAB08_R25290, LAB08_R27920, LAB08_R28060, LAB08_R36320.
E-Phenylitaconyl-CoA <=> (2S)-[(R)-Hydroxy(phenyl)methyl]succinyl-CoA. E-Phenylitaconyl-CoA + H2O <=> (2S)-[(R)-Hydroxy(phenyl)methyl]succinyl-CoA (R05599, EC 4.2.1.180). Catalysed by (E)-benzylidenesuccinyl-CoA hydratase: LAB08_R35060.
L-Threonine <=> 2-Oxobutanoate. L-Threonine <=> 2-Oxobutanoate + Ammonia (R00996, EC 4.3.1.19). Catalysed by threonine dehydratase: LAB08_R35260, ilvA; L-serine/L-threonine ammonia-lyase: LAB08_R38160.
L-Cystathionine <=> L-Cysteine. L-Cystathionine + H2O <=> L-Cysteine + Ammonia + 2-Oxobutanoate (R01001, EC 4.4.1.1). Catalysed by cystathionine gamma-lyase: LAB08_R22420.
7,8-Dihydroneopterin 3'-triphosphate <=> 6-Pyruvoyltetrahydropterin. 7,8-Dihydroneopterin 3'-triphosphate <=> 6-Pyruvoyltetrahydropterin + Triphosphate (R04286, EC 4.2.3.12). Catalysed by 6-pyruvoyltetrahydropterin/6-carboxytetrahydropterin synthase: queD.
Ammonia <=> L-Glutamine. ATP + L-Glutamate + Ammonia <=> ADP + Orthophosphate + L-Glutamine (R00253, EC 6.3.1.2). Catalysed by glutamine synthetase: glnA (LAB08_R03080), LAB08_R27760, LAB08_R33180, LAB08_R33500, LAB08_R34760, LAB08_R34910, LAB08_R47160, LAB08_R57910, LAB08_R57930.
Pseudaminic acid <=> CMP-pseudaminic acid. Pseudaminic acid + CTP <=> CMP-pseudaminic acid + Diphosphate (R09843, EC 2.7.7.81). Catalysed by pseudaminic acid cytidylyltransferase: pseF (LAB08_R46180).
L-Aspartate 4-semialdehyde <=> L-2,4-Diaminobutanoate. L-Glutamate + L-Aspartate 4-semialdehyde <=> 2-Oxoglutarate + L-2,4-Diaminobutanoate (R06977, EC 2.6.1.76). Catalysed by diaminobutyrate-2-oxoglutarate transaminase: LAB08_R35790.
Propanoyl-CoA <=> Propenoyl-CoA. Electron-transferring flavoprotein + Propanoyl-CoA <=> Reduced electron-transferring flavoprotein + Propenoyl-CoA (R04432, EC 1.3.8.1). Catalysed by butyryl-CoA dehydrogenase: LAB08_R27340.
3-Oxopropanoate <=> Acetyl-CoA. 3-Oxopropanoate + CoA + NAD+ <=> Acetyl-CoA + CO2 + NADH + H+ (R00705, EC 1.2.1.18, 1.2.1.27). Catalysed by malonate-semialdehyde dehydrogenase (acetylating) / methylmalonate-semialdehyde dehydrogenase: LAB08_R06400, LAB08_R06510, LAB08_R22070, LAB08_R33700, LAB08_R34110.
3-Oxopropanoate <=> Acetyl-CoA. 3-Oxopropanoate + CoA + NADP+ <=> Acetyl-CoA + CO2 + NADPH + H+ (R00706, EC 1.2.1.18). Catalysed by malonate-semialdehyde dehydrogenase (acetylating) / methylmalonate-semialdehyde dehydrogenase: LAB08_R06400, LAB08_R06510, LAB08_R22070, LAB08_R33700, LAB08_R34110.
O-Phospho-L-homoserine <=> L-Threonine. O-Phospho-L-homoserine + H2O <=> L-Threonine + Orthophosphate (R01466, EC 4.2.3.1). Catalysed by threonine synthase: LAB08_R28970, LAB08_R49920.
Reduced FMN <=> FMN. Reduced FMN + NAD+ <=> FMN + NADH + H+ (R05705, EC 1.5.1.36). Catalysed by flavin reductase (NADH): hpaC (LAB08_R21010).
5-Carboxymethyl-2-hydroxymuconate <=> 5-Carboxy-2-oxohept-3-enedioate (R04379, EC 5.3.3.10). Catalysed by 5-carboxymethyl-2-hydroxymuconate isomerase: LAB08_R12950.
Acetoacetate <=> (R)-3-Hydroxybutanoate. (R)-3-Hydroxybutanoate + NAD+ <=> Acetoacetate + NADH + H+ (R01361, EC 1.1.1.30). Catalysed by 3-hydroxybutyrate dehydrogenase: hbdH (LAB08_R25600).
1-Dephospho-KDO2-lipid A <=> 1-PEtN-KDO2-lipid A. Phosphatidylethanolamine + 1-Dephospho-KDO2-lipid A <=> Diacylglycerol + 1-PEtN-KDO2-lipid A (R12202, EC 2.7.8.43). Catalysed by lipid A ethanolaminephosphotransferase: LAB08_R12990.
3-Aminopropanal <=> beta-Alanine. 3-Aminopropanal + NAD+ + H2O <=> beta-Alanine + NADH + H+ (R00904, EC 1.2.1.3). Catalysed by aldehyde dehydrogenase (NAD+): LAB08_R20710, LAB08_R23590, LAB08_R25290, LAB08_R27920, LAB08_R28060, LAB08_R36320.
8-Amino-7-(carboxyamino)nonanoate <=> Dethiobiotin. 8-Amino-7-(carboxyamino)nonanoate + ATP <=> Dethiobiotin + ADP + Orthophosphate (R12934, EC 6.3.3.3). Catalysed by dethiobiotin synthetase: bioD.
1D-myo-Inositol 3-phosphate <=> myo-Inositol. 1D-myo-Inositol 3-phosphate + H2O <=> myo-Inositol + Orthophosphate (R01187, EC 3.1.3.25). Catalysed by myo-inositol-1(or 4)-monophosphatase: LAB08_R09150.
(S)-Malate <=> Pyruvate + CO2. (S)-Malate + NADP+ <=> Pyruvate + CO2 + NADPH + H+ (R00216, EC 1.1.1.40). Catalysed by malate dehydrogenase (oxaloacetate-decarboxylating)(NADP+): LAB08_R03670.
sn-Glycerol 3-phosphate <=> 1-Acyl-sn-glycerol 3-phosphate. sn-Glycerol 3-phosphate + Acyl-CoA <=> 1-Acyl-sn-glycerol 3-phosphate + CoA (R00851, EC 2.3.1.15). Catalysed by glycerol-3-phosphate O-acyltransferase: plsB (LAB08_R10690).
1-Acyl-sn-glycerol 3-phosphate <=> Phosphatidate. Phosphatidate + CoA <=> 1-Acyl-sn-glycerol 3-phosphate + Acyl-CoA (R02241, EC 2.3.1.51). Catalysed by 1-acyl-sn-glycerol-3-phosphate acyltransferase: LAB08_R00050, LAB08_R43810.
(S)-1-Pyrroline-5-carboxylate <=> L-Proline. L-Proline + NAD+ <=> (S)-1-Pyrroline-5-carboxylate + NADH + H+ (R01248, EC 1.5.1.2). Catalysed by pyrroline-5-carboxylate reductase: LAB08_R57110.
